Oxidative phosphorylation in Homo sapiens (part 3 of 3)
Subsystem of matlab (sysbiolux/ISB705MetabolicNetworkModeling), a genome-scale metabolic model of Homo sapiens. It holds 9 reactions and 99 genes.

reaction | equation | compartment | EC | gene rule | PMID
PPA: Inorganic Diphosphatase | H2O + Pyrophosphate => Hydrogen Ion + 2 Phosphate | cytosol | 3.6.1.1 | - | -
r0205: Sn-Glycerol-3-Phosphate: (Acceptor) 2-Oxidoreductase | Ubiquinone-1 [mitochondrion] + Glycerol 3-phosphate [cytosol] => QH2 [mitochondrion] + Dihydroxyacetone phosphate [cytosol] | several | - | GPD2 | -